Taurine and hypotaurine metabolism - Paenarthrobacter sp. YJN-D
KEGG pathway payn00430
Organism: Paenarthrobacter sp. YJN-D (Prokaryotes > Bacteria > Actinomycetota > Paenarthrobacter)
The steps and any description are KEGG's general ones. This genome's genes are matched to them by orthology.
Only part of this genome's gene assignments is listed here.
Class: Metabolism > Metabolism of other amino acids

Reactions:
Acetyl phosphate <=> Acetate. ATP + Acetate <=> ADP + Acetyl phosphate (R00315, EC 2.7.2.1). Catalysed by acetate kinase: HMI60_02295.
L-Cysteate => Taurine. L-Cysteate <=> Taurine + CO2 (R01682, EC 4.1.1.15). Catalysed by glutamate decarboxylase: HMI60_19130.
2-Oxoglutarate + Taurine => L-Glutamate + Sulfoacetaldehyde. Taurine + 2-Oxoglutarate <=> Sulfoacetaldehyde + L-Glutamate (R01684, EC 2.6.1.55). Catalysed by taurine---2-oxoglutarate transaminase: HMI60_20930.
L-Glutamate => 2-Oxoglutarate. L-Glutamate + NAD+ + H2O <=> 2-Oxoglutarate + Ammonia + NADH + H+ (R00243, EC 1.4.1.2). Catalysed by glutamate dehydrogenase: HMI60_12940.
Taurine => 5-L-Glutamyl-taurine. (5-L-Glutamyl)-peptide + Taurine <=> Peptide + 5-L-Glutamyl-taurine (R01687, EC 2.3.2.2). Catalysed by gamma-glutamyltranspeptidase / glutathione hydrolase: ggt (HMI60_16760).
L-Alanine <=> Pyruvate. L-Alanine + NAD+ + H2O <=> Pyruvate + Ammonia + NADH + H+ (R00396, EC 1.4.1.1). Catalysed by alanine dehydrogenase: ald (HMI60_18750).
3-Sulfino-L-alanine => Hypotaurine. 3-Sulfino-L-alanine <=> Hypotaurine + CO2 (R02466, EC 4.1.1.15). Catalysed by glutamate decarboxylase: HMI60_19130.
